One subsystem of bin43.fa_assembly.RAST.mdl (vicru93/Community-scale-metabolic-modelling-in-AD), a genome-scale metabolic model of an organism or community that the file does not name: 10 reactions and 18 genes.
The model file names no subsystems; reactions are grouped by the subsystem or pathway that their identifiers have in BiGG, VMH, KEGG or MetaCyc, so a group may be only a fragment of its pathway.

- ATP + D-Ribose -> ADP + H+ + ribose-5-phosphate in the cytosol. ATP:D-ribose 5-phosphotransferase (EC 2.7.1.15), encoded by bin43.fa_assembly.RAST.CDS.44 and bin43.fa_assembly.RAST.CDS.44_mRNA. Rhea 13698, 13700; KEGG R01051; MetaNetX MNXR106804, MNXR140148.
- ribose-5-phosphate <-> D-Ribulose5-phosphate in the cytosol. D-ribose-5-phosphate aldose-ketose-isomerase (EC 5.3.1.6), encoded by bin43.fa_assembly.RAST.CDS.1476_mRNA and bin43.fa_assembly.RAST.CDS.1476. Rhea 14660; KEGG R01056; MetaNetX MNXR106809.
- D-Ribulose5-phosphate <-> D-Xylulose5-phosphate in the cytosol. D-Ribulose-5-phosphate 3-epimerase (EC 5.1.3.1), encoded by bin43.fa_assembly.RAST.CDS.1339_mRNA and bin43.fa_assembly.RAST.CDS.1339. Rhea 13680; KEGG R01529; MetaNetX MNXR104083.
- Glyceraldehyde3-phosphate + Sedoheptulose7-phosphate <-> ribose-5-phosphate + D-Xylulose5-phosphate in the cytosol. Sedoheptulose-7-phosphate:D-glyceraldehyde-3-phosphate glycolaldehyde transferase (EC 2.2.1.1), encoded by (bin43.fa_assembly.RAST.CDS.674_mRNA and bin43.fa_assembly.RAST.CDS.674) or (bin43.fa_assembly.RAST.CDS.675 and bin43.fa_assembly.RAST.CDS.675_mRNA). Rhea 10511; KEGG R01641; MetaNetX MNXR107105.
- ATP + ribose-5-phosphate <-> AMP + H+ + PRPP in the cytosol. ATP:D-ribose-5-phosphate diphosphotransferase (EC 2.7.6.1), encoded by bin43.fa_assembly.RAST.CDS.672_mRNA and bin43.fa_assembly.RAST.CDS.672. Rhea 15612; KEGG R01049; MetaNetX MNXR106802.
- Ribose 1-phosphate <-> ribose-5-phosphate in the cytosol. D-Ribose 1,5-phosphomutase (EC 5.4.2.2, 5.4.2.7), encoded by bin43.fa_assembly.RAST.CDS.866_mRNA and bin43.fa_assembly.RAST.CDS.866. Rhea 18796; KEGG R01057; MetaNetX MNXR106810.
- deoxyribose-1-phosphate <-> deoxyribose-5-phosphate in the cytosol. 2-Deoxy-D-ribose 1-phosphate 1,5-phosphomutase (EC 5.4.2.7), encoded by bin43.fa_assembly.RAST.CDS.866_mRNA and bin43.fa_assembly.RAST.CDS.866. KEGG R02749; MetaNetX MNXR141960, MNXR138715.
- deoxyribose-5-phosphate <-> Acetaldehyde + Glyceraldehyde3-phosphate in the cytosol. 2-deoxy-D-ribose-5-phosphate acetaldehyde-lyase (D-glyceraldehyde-3-phosphate-forming) (EC 4.1.2.4), encoded by bin43.fa_assembly.RAST.CDS.1028 and bin43.fa_assembly.RAST.CDS.1028_mRNA. KEGG R01066; MetaNetX MNXR141859, MNXR97787.
- Glyceraldehyde3-phosphate + Sedoheptulose7-phosphate <-> D-fructose-6-phosphate + D-Erythrose4-phosphate in the cytosol. sedoheptulose-7-phosphate:D-glyceraldehyde-3-phosphate glyceronetransferase (EC 2.2.1.2), encoded by bin43.fa_assembly.RAST.CDS.49_mRNA and bin43.fa_assembly.RAST.CDS.49. Rhea 17056; KEGG R08575, R01827; MetaNetX MNXR104715, MNXR138846.
- ADP + H+ + deoxyribose-5-phosphate <-> ATP + Thyminose in the cytosol. Deoxyribokinase (EC 2.7.1.15), encoded by bin43.fa_assembly.RAST.CDS.44 and bin43.fa_assembly.RAST.CDS.44_mRNA. Rhea 30874; KEGG R02750; MetaNetX MNXR126494, MNXR141961.

Subsystem: Pentose phosphate pathway